# Cardiolipin Biosynthesis CL(8:0/15:0/a-21:0/i-24:0) (SMP0678226)

Organism: Rattus norvegicus
Category: Metabolite Pathway / Metabolic
Propagated by homology from SMP0231850

## Description
Cardiolipin (CL) is an important component of the inner mitochondrial membrane where it constitutes about 20% of the total lipid composition. It is essential for the optimal function of numerous enzymes that are involved in mitochondrial energy metabolism (Wikipedia). Cardiolipin biosynthesis occurs mainly in the mitochondria, but there also exists an alternative synthesis route for CDP-diacylglycerol that takes place in the endoplasmic reticulum. This second route may supplement this pathway. All membrane-localized enzymes are coloured dark green in the image. First, dihydroxyacetone phosphate (or glycerone phosphate) from glycolysis is used by the cytosolic enzyme glycerol-3-phosphate dehydrogenase [NAD(+)] to synthesize sn-glycerol 3-phosphate. Second, the mitochondrial outer membrane enzyme glycerol-3-phosphate acyltransferase esterifies an acyl-group to the sn-1 position of sn-glycerol 3-phosphate to form 1-acyl-sn-glycerol 3-phosphate (lysophosphatidic acid or LPA). Third, the enzyme 1-acyl-sn-glycerol-3-phosphate acyltransferase converts LPA into phosphatidic acid (PA or 1,2-diacyl-sn-glycerol 3-phosphate) by esterifying an acyl-group to the sn-2 position of the glycerol backbone. PA is then transferred to the inner mitochondrial membrane to continue cardiolipin synthesis. Fourth, magnesium-dependent phosphatidate cytidylyltransferase catalyzes the conversion of PA into CDP-diacylglycerol. Fifth, CDP-diacylglycerol--glycerol-3-phosphate 3-phosphatidyltransferase synthesizes phosphatidylglycerophosphate (PGP). Sixth, phosphatidylglycerophosphatase and protein-tyrosine phosphatase dephosphorylates PGP to form phosphatidylglycerol (PG). Last, cardiolipin synthase catalyzes the synthesis of cardiolipin by transferring a phosphatidyl group from a second CDP-diacylglycerol to PG. It requires a divalent metal cation cofactor.

## References
PMID 15057822, PMID 22673903, PMID 15489334, PMID 15632090